Fatty acid biosynthesis in Synechocystis sp. PCC 6803
Subsystem of data_sd07_AG (SysBioInra/RBApy), a genome-scale metabolic model of Synechocystis sp. PCC 6803. It holds 102 reactions and 16 genes.

- (R)-3-Hydroxydecanoyl-[acyl-carrier protein] => H2O + trans-Dec-2-enoyl-[acyl-carrier protein] in the cytosplasm. 3-hydroxyacyl-[acyl-carrier-protein] dehydratase (n-C10_0) (EC 4.2.1.60), encoded by sll1605.
- H+ + trans-Dec-2-enoyl-[acyl-carrier protein] + Nicotinamide adenine dinucleotide phosphate - reduced => Nicotinamide adenine dinucleotide phosphate + Decanoyl-ACP (n-C10_0ACP) in the cytosplasm. enoyl-[acyl-carrier-protein] reductase (NADPH) (n-C10_0) (EC 1.3.1.10), encoded by slr1051.
- H+ + Malonyl-[acyl-carrier protein] + Decanoyl-ACP (n-C10_0ACP) => CO2 + 3-Oxododecanoyl-[acyl-carrier protein] + acyl carrier protein in the cytosplasm. 3-oxoacyl-[acyl-carrier-protein] synthase (n-C12_0) (EC 2.3.1.41), encoded by sll1069 or slr1332.
- H+ + Nicotinamide adenine dinucleotide phosphate - reduced + 3-Oxododecanoyl-[acyl-carrier protein] <=> (R)-3-Hydroxydodecanoyl-[acyl-carrier protein] + Nicotinamide adenine dinucleotide phosphate in the cytosplasm. 3-oxoacyl-[acyl-carrier-protein] reductase (n-C12_0) (EC 1.1.1.100), encoded by slr0886.
- (R)-3-Hydroxydodecanoyl-[acyl-carrier protein] => H2O + trans-Dodec-2-enoyl-[acyl-carrier protein] in the cytosplasm. 3-hydroxyacyl-[acyl-carrier-protein] dehydratase (n-C12_0) (EC 4.2.1.61), encoded by sll1605.
- H+ + trans-Dodec-2-enoyl-[acyl-carrier protein] + Nicotinamide adenine dinucleotide phosphate - reduced => Nicotinamide adenine dinucleotide phosphate + Dodecanoyl-ACP (n-C12_0ACP) in the cytosplasm. enoyl-[acyl-carrier-protein] reductase (NADPH) (n-C12_0) (EC 1.3.1.10), encoded by slr1051.
- H+ + Malonyl-[acyl-carrier protein] + Dodecanoyl-ACP (n-C12_0ACP) => CO2 + 3-Oxotetradecanoyl-[acyl-carrier protein] + acyl carrier protein in the cytosplasm. 3-oxoacyl-[acyl-carrier-protein] synthase (n-C14_0) (EC 2.3.1.41), encoded by sll1069 or slr1332.
- H+ + Nicotinamide adenine dinucleotide phosphate - reduced + 3-Oxotetradecanoyl-[acyl-carrier protein] => (R)-3-Hydroxytetradecanoyl-[acyl-carrier protein] + Nicotinamide adenine dinucleotide phosphate in the cytosplasm. 3-oxoacyl-[acyl-carrier-protein] reductase (n-C14_0) (EC 1.1.1.100), encoded by slr0886.
- (R)-3-Hydroxytetradecanoyl-[acyl-carrier protein] => H2O + trans-Tetradec-2-enoyl-[acyl-carrier protein] in the cytosplasm. 3-hydroxyacyl-[acyl-carrier-protein] dehydratase (n-C14_0) (EC 4.2.1.61), encoded by sll1605.
- H+ + trans-Tetradec-2-enoyl-[acyl-carrier protein] + Nicotinamide adenine dinucleotide phosphate - reduced => Nicotinamide adenine dinucleotide phosphate + Myristoyl-ACP (n-C14_0ACP) in the cytosplasm. enoyl-[acyl-carrier-protein] reductase (NADPH) (n-C14_0) (EC 1.3.1.10), encoded by slr1051.
- H+ + Malonyl-[acyl-carrier protein] + Myristoyl-ACP (n-C14_0ACP) => CO2 + 3-Oxohexadecanoyl-[acyl-carrier protein] + acyl carrier protein in the cytosplasm. 3-oxoacyl-[acyl-carrier-protein] synthase (n-C16_0) (EC 2.3.1.41), encoded by sll1069 or slr1332.
- H+ + Nicotinamide adenine dinucleotide phosphate - reduced + 3-Oxohexadecanoyl-[acyl-carrier protein] <=> R-3-hydroxypalmitoyl-[acyl-carrier protein] + Nicotinamide adenine dinucleotide phosphate in the cytosplasm. 3-oxoacyl-[acyl-carrier-protein] reductase (n-C16_0) (EC 1.1.1.100), encoded by slr0886.
- R-3-hydroxypalmitoyl-[acyl-carrier protein] => H2O + trans-Hexadec-2-enoyl-[acyl-carrier protein] in the cytosplasm. 3-hydroxyacyl-[acyl-carrier-protein] dehydratase (n-C16_0) (EC 4.2.1.61), encoded by sll1605.
- H+ + trans-Hexadec-2-enoyl-[acyl-carrier protein] + Nicotinamide adenine dinucleotide phosphate - reduced => Nicotinamide adenine dinucleotide phosphate + Palmitoyl-ACP (n-C16_0ACP) in the cytosplasm. enoyl-[acyl-carrier-protein] reductase (NADPH) (n-C16_0) (EC 1.3.1.10), encoded by slr1051.
- H+ + Malonyl-[acyl-carrier protein] + Palmitoyl-ACP (n-C16_0ACP) => CO2 + 3-Oxooctadecanoyl-[acyl-carrier protein] + acyl carrier protein in the cytosplasm. 3-oxoacyl-[acyl-carrier-protein] synthase (n-C18_0) (EC 2.3.1.41), encoded by sll1069 or slr1332.
- H+ + Nicotinamide adenine dinucleotide phosphate - reduced + 3-Oxooctadecanoyl-[acyl-carrier protein] => (R)-3-Hydroxyoctadecanoyl-[acyl-carrier protein] + Nicotinamide adenine dinucleotide phosphate in the cytosplasm. 3-oxoacyl-[acyl-carrier-protein] reductase (n-C18_0) (EC 1.1.1.100), encoded by slr0886.
- (R)-3-Hydroxyoctadecanoyl-[acyl-carrier protein] => H2O + trans-octadec-2-enoyl-[acyl-carrier protein] in the cytosplasm. 3-hydroxyacyl-[acyl-carrier-protein] dehydratase (n-C18_0) (EC 4.2.1.61), encoded by sll1605.
- H+ + trans-octadec-2-enoyl-[acyl-carrier protein] + Nicotinamide adenine dinucleotide phosphate - reduced => Nicotinamide adenine dinucleotide phosphate + Octadecanoyl-ACP (n-C18_0ACP) in the cytosplasm. enoyl-[acyl-carrier-protein] reductase (NADPH) (n-C18_0) (EC 1.3.1.10), encoded by slr1051.
- 1-octadecanoyl-sn-glycerol 3-phosphate + Octadecanoyl-ACP (n-C18_0ACP) => acyl carrier protein + 1,2-dioctadecanoyl-sn-glycerol 3-phosphate in the cytosplasm. 1-octadecanoyl-sn-glycerol 3-phosphate O-acyltransferase (n-C18_0) (EC 2.3.1.51), encoded by sll1848.
- acyl carrier protein + Acetyl-CoA <=> Coenzyme A + Acetyl-ACP in the cytosplasm. Acetyl-CoA ACP transacylase (EC 2.3.1.41), encoded by sll1069.
- H+ + Malonyl-[acyl-carrier protein] + Acetyl-ACP => CO2 + Acetoacetyl-ACP + acyl carrier protein in the cytosplasm. beta-ketoacyl-ACP synthase (EC 2.3.1.41), encoded by slr1511.
- acyl carrier protein + Malonyl-CoA <=> Malonyl-[acyl-carrier protein] + Coenzyme A in the cytosplasm. Malonyl-CoA-ACP transacylase (EC 2.3.1.39), encoded by slr2023.
- H+ + Malonyl-[acyl-carrier protein] + Octanoyl-ACP (n-C8_0ACP) => CO2 + 3-Oxodecanoyl-[acyl-carrier protein] + acyl carrier protein in the cytosplasm. 3-oxoacyl-[acyl-carrier-protein] synthase (n-C10_0) (EC 2.3.1.41), encoded by sll1069 or slr1332.
- H+ + 3-Oxodecanoyl-[acyl-carrier protein] + Nicotinamide adenine dinucleotide phosphate - reduced <=> (R)-3-Hydroxydecanoyl-[acyl-carrier protein] + Nicotinamide adenine dinucleotide phosphate in the cytosplasm. 3-oxoacyl-[acyl-carrier-protein] reductase (n-C10_0) (EC 1.1.1.100), encoded by slr0886.
- H+ + Malonyl-[acyl-carrier protein] + cis-dec-3-enoyl-[acyl-carrier protein] (n-C10_1) => CO2 + 3-oxo-cis-dodec-5-enoyl-[acyl-carrier protein] + acyl carrier protein in the cytosplasm. 3-oxoacyl-[acyl-carrier-protein] synthase (n-C12_1) (EC 2.3.1.41), encoded by sll1069 or slr1332.
- H+ + Nicotinamide adenine dinucleotide phosphate - reduced + 3-oxo-cis-dodec-5-enoyl-[acyl-carrier protein] => (R)-3-hydroxy-cis-dodec-5-enoyl-[acyl-carrier protein] + Nicotinamide adenine dinucleotide phosphate in the cytosplasm. 3-oxoacyl-[acyl-carrier-protein] reductase (n-C12_1) (EC 1.1.1.100), encoded by slr0886.
- (R)-3-hydroxy-cis-dodec-5-enoyl-[acyl-carrier protein] => H2O + trans-3-cis-5-dodecenoyl-[acyl-carrier protein] in the cytosplasm. 3-hydroxyacyl-[acyl-carrier-protein] dehydratase (n-C12_1) (EC 4.2.1.61), encoded by sll1605.
- H+ + trans-3-cis-5-dodecenoyl-[acyl-carrier protein] + Nicotinamide adenine dinucleotide phosphate - reduced => Nicotinamide adenine dinucleotide phosphate + cis-dodec-5-enoyl-[acyl-carrier protein] (n-C12_1) in the cytosplasm. enoyl-[acyl-carrier-protein] reductase (NADPH) (n-C12_1) (EC 1.3.1.10), encoded by slr1051.
- H+ + Malonyl-[acyl-carrier protein] + cis-dodec-5-enoyl-[acyl-carrier protein] (n-C12_1) => CO2 + 3-oxo-cis-myristol-7-eoyl-[acyl-carrier protein] + acyl carrier protein in the cytosplasm. 3-oxoacyl-[acyl-carrier-protein] synthase (n-C14_1) (EC 2.3.1.41), encoded by sll1069 or slr1332.
- H+ + Nicotinamide adenine dinucleotide phosphate - reduced + 3-oxo-cis-myristol-7-eoyl-[acyl-carrier protein] => (R)-3-hydroxy-cis-myristol-7-eoyl-[acyl-carrier protein] + Nicotinamide adenine dinucleotide phosphate in the cytosplasm. 3-oxoacyl-[acyl-carrier-protein] reductase (n-C14_1) (EC 1.1.1.100), encoded by slr0886.
- (R)-3-hydroxy-cis-myristol-7-eoyl-[acyl-carrier protein] => H2O + trans-3-cis-7-myristoleoyl-[acyl-carrier protein] in the cytosplasm. 3-hydroxyacyl-[acyl-carrier-protein] dehydratase (n-C14_1) (EC 4.2.1.61), encoded by sll1605.
- H+ + trans-3-cis-7-myristoleoyl-[acyl-carrier protein] + Nicotinamide adenine dinucleotide phosphate - reduced => Nicotinamide adenine dinucleotide phosphate + cis-tetradec-7-enoyl-[acyl-carrier protein] (n-C14_1) in the cytosplasm. enoyl-[acyl-carrier-protein] reductase (NADPH) (n-C14_1) (EC 1.3.1.10), encoded by slr1051.
- H+ + Malonyl-[acyl-carrier protein] + cis-tetradec-7-enoyl-[acyl-carrier protein] (n-C14_1) => CO2 + 3-oxo-cis-palm-9-eoyl-[acyl-carrier protein] + acyl carrier protein in the cytosplasm. 3-oxoacyl-[acyl-carrier-protein] synthase (n-C16_1) (EC 2.3.1.41), encoded by sll1069 or slr1332.
- H+ + Nicotinamide adenine dinucleotide phosphate - reduced + 3-oxo-cis-palm-9-eoyl-[acyl-carrier protein] => (R)-3-hydroxy-cis-palm-9-eoyl-[acyl-carrier protein] + Nicotinamide adenine dinucleotide phosphate in the cytosplasm. 3-oxoacyl-[acyl-carrier-protein] reductase (n-C16_1) (EC 1.1.1.100), encoded by slr0886.
- (R)-3-hydroxy-cis-palm-9-eoyl-[acyl-carrier protein] => H2O + trans-3-cis-9-palmitoleoyl-[acyl-carrier protein] in the cytosplasm. 3-hydroxyacyl-[acyl-carrier-protein] dehydratase (n-C16_1) (EC 4.2.1.61), encoded by sll1605.
- H+ + trans-3-cis-9-palmitoleoyl-[acyl-carrier protein] + Nicotinamide adenine dinucleotide phosphate - reduced => Nicotinamide adenine dinucleotide phosphate + cis-hexadec-9-enoyl-[acyl-carrier protein] (n-C16_1) in the cytosplasm. enoyl-[acyl-carrier-protein] reductase (NADPH) (n-C16_1) (EC 1.3.1.10), encoded by slr1051.
- H+ + Malonyl-[acyl-carrier protein] + cis-hexadec-9-enoyl-[acyl-carrier protein] (n-C16_1) => CO2 + 3-oxo-cis-vacc-11-enoyl-[acyl-carrier protein] + acyl carrier protein in the cytosplasm. 3-oxoacyl-[acyl-carrier-protein] synthase (n-C18_1) (EC 2.3.1.41), encoded by sll1069 or slr1332.
- H+ + Nicotinamide adenine dinucleotide phosphate - reduced + 3-oxo-cis-vacc-11-enoyl-[acyl-carrier protein] => (R)-3-hydroxy-cis-vacc-11-enoyl-[acyl-carrier protein] + Nicotinamide adenine dinucleotide phosphate in the cytosplasm. 3-oxoacyl-[acyl-carrier-protein] reductase (n-C18_1) (EC 1.1.1.100), encoded by slr0886.
- (R)-3-hydroxy-cis-vacc-11-enoyl-[acyl-carrier protein] => H2O + trans-3-cis-11-vacceoyl-[acyl-carrier protein] in the cytosplasm. 3-hydroxyacyl-[acyl-carrier-protein] dehydratase (n-C18_1) (EC 4.2.1.61), encoded by sll1605.
- H+ + trans-3-cis-11-vacceoyl-[acyl-carrier protein] + Nicotinamide adenine dinucleotide phosphate - reduced => Nicotinamide adenine dinucleotide phosphate + cis-octadec-11-enoyl-[acyl-carrier protein] (n-C18_1) in the cytosplasm. enoyl-[acyl-carrier-protein] reductase (NADPH) (n-C18_1) (EC 1.3.1.10), encoded by slr1051.
- 1-octadec-11-enoyl-sn-glycerol 3-phosphate + cis-octadec-11-enoyl-[acyl-carrier protein] (n-C18_1) => acyl carrier protein + 1,2-dioctadec-11-enoyl-sn-glycerol 3-phosphate in the cytosplasm. 1-octadec-7-enoyl-sn-glycerol 3-phosphate O-acyltransferase (n-C18_1) (EC 2.3.1.51), encoded by sll1848.
- H+ + 1,2-dioctadec-11-enoyl-sn-glycerol 3-phosphate + CTP => Diphosphate + CDP-1,2-dioctadec-11-enoylglycerol in the cytosplasm. CDP-diacylglycerol synthetase (n-C18_1) (EC 2.7.7.41), encoded by slr1369.
- CDP-1,2-dioctadec-11-enoylglycerol + Glycerol 3-phosphate => H+ + CMP + Phosphatidylglycerophosphate (dioctadec-11-enoyl, n-C18_1) in the cytosplasm. Phosphatidylglycerol synthase (n-C18_1) (EC 2.7.8.5), encoded by sll1522.
- H2O + Phosphatidylglycerophosphate (dioctadec-11-enoyl, n-C18_1) => Phosphate + Phosphatidylglycerol (dioctadec-enoyl, n-C18_1) in the cytosplasm. phosphatidylglycerol phosphate phosphatase (n-C18_1) (EC 3.1.3.27), no gene assigned.
- cis-octadec-11-enoyl-[acyl-carrier protein] (n-C18_1) + Glycerol 3-phosphate => acyl carrier protein + 1-octadec-11-enoyl-sn-glycerol 3-phosphate in the cytosplasm. glycerol-3-phosphate acyltransferase (C18_1) (EC 2.3.1.15), encoded by (sll1510) or (sll1973).
- cis-hexadec-9-enoyl-[acyl-carrier protein] (n-C16_1) + 1-hexadec-9-enoyl-sn-glycerol 3-phosphate => acyl carrier protein + 1,2-dihexadec-9-enoyl-sn-glycerol 3-phosphate in the cytosplasm. 1-hexadec-7-enoyl-sn-glycerol 3-phosphate O-acyltransferase (n-C16_1) (EC 2.3.1.51), encoded by sll1848.
- H+ + 1,2-dihexadec-9-enoyl-sn-glycerol 3-phosphate + CTP => Diphosphate + CDP-1,2-dihexadec-9-enoylglycerol in the cytosplasm. CDP-diacylglycerol synthetase (n-C16_1) (EC 2.7.7.41), encoded by slr1369.
- CDP-1,2-dihexadec-9-enoylglycerol + Glycerol 3-phosphate => H+ + CMP + Phosphatidylglycerophosphate (dihexadec-9-enoyl, n-C16_1) in the cytosplasm. Phosphatidylglycerol synthase (n-C16_1) (EC 2.7.8.5), encoded by sll1522.
- H2O + Phosphatidylglycerophosphate (dihexadec-9-enoyl, n-C16_1) => Phosphate + Phosphatidylglycerol (dihexadec-9-enoyl, n-C16_1) in the cytosplasm. phosphatidylglycerol phosphate phosphatase (n-C16_1) (EC 3.1.3.27), no gene assigned.
- cis-hexadec-9-enoyl-[acyl-carrier protein] (n-C16_1) + Glycerol 3-phosphate => acyl carrier protein + 1-hexadec-9-enoyl-sn-glycerol 3-phosphate in the cytosplasm. glycerol-3-phosphate acyltransferase (C16_1) (EC 2.3.1.15), encoded by (sll1510) or (sll1973).
- H+ + Malonyl-[acyl-carrier protein] + Butyryl-ACP (n-C4_0ACP) => CO2 + 3-Oxohexanoyl-[acyl-carrier protein] + acyl carrier protein in the cytosplasm. 3-oxoacyl-[acyl-carrier-protein] synthase (n-C6_0) (EC 2.3.1.41), encoded by sll1069 or slr1332.
- H+ + Nicotinamide adenine dinucleotide phosphate - reduced + 3-Oxohexanoyl-[acyl-carrier protein] <=> (R)-3-Hydroxyhexanoyl-[acyl-carrier protein] + Nicotinamide adenine dinucleotide phosphate in the cytosplasm. 3-oxoacyl-[acyl-carrier-protein] reductase (n-C6_0) (EC 1.1.1.100), encoded by slr0886.
- (R)-3-Hydroxyhexanoyl-[acyl-carrier protein] => H2O + trans-Hex-2-enoyl-[acyl-carrier protein] in the cytosplasm. 3-hydroxyacyl-[acyl-carrier-protein] dehydratase (n-C6_0) (EC 4.2.1.58), encoded by sll1605.
- H+ + trans-Hex-2-enoyl-[acyl-carrier protein] + Nicotinamide adenine dinucleotide phosphate - reduced => Nicotinamide adenine dinucleotide phosphate + Hexanoyl-ACP (n-C6_0ACP) in the cytosplasm. enoyl-[acyl-carrier-protein] reductase (NADPH) (n-C6_0) (EC 1.3.1.10), encoded by slr1051.
- H+ + Malonyl-[acyl-carrier protein] + Hexanoyl-ACP (n-C6_0ACP) => CO2 + 3-Oxooctanoyl-[acyl-carrier protein] + acyl carrier protein in the cytosplasm. 3-oxoacyl-[acyl-carrier-protein] synthase (n-C8_0) (EC 2.3.1.41), encoded by sll1069 or slr1332.
- H+ + Nicotinamide adenine dinucleotide phosphate - reduced + 3-Oxooctanoyl-[acyl-carrier protein] <=> (R)-3-Hydroxyoctanoyl-[acyl-carrier protein] + Nicotinamide adenine dinucleotide phosphate in the cytosplasm. 3-oxoacyl-[acyl-carrier-protein] reductase (n-C8_0) (EC 1.1.1.100), encoded by slr0886.
- (R)-3-Hydroxyoctanoyl-[acyl-carrier protein] => H2O + trans-Oct-2-enoyl-[acyl-carrier protein] in the cytosplasm. 3-hydroxyacyl-[acyl-carrier-protein] dehydratase (n-C8_0) (EC 4.2.1.58), encoded by sll1605.
- H+ + trans-Oct-2-enoyl-[acyl-carrier protein] + Nicotinamide adenine dinucleotide phosphate - reduced => Nicotinamide adenine dinucleotide phosphate + Octanoyl-ACP (n-C8_0ACP) in the cytosplasm. enoyl-[acyl-carrier-protein] reductase (NADPH) (n-C8_0) (EC 1.3.1.10), encoded by slr1051.
- H+ + Malonyl-[acyl-carrier protein] + Acetyl-CoA => CO2 + Acetoacetyl-ACP + Coenzyme A in the cytosplasm. beta-ketoacyl-ACP synthase (2) (EC 2.3.1.41), encoded by sll1069 or slr1332.
- H+ + Nicotinamide adenine dinucleotide phosphate - reduced + Acetoacetyl-ACP <=> (3R)-3-Hydroxyacyl-[acyl-carrier protein] + Nicotinamide adenine dinucleotide phosphate in the cytosplasm. 3-oxoacyl-[acyl-carrier-protein] reductase (n-C4_0) (EC 1.1.1.100), encoded by slr0886.
- (3R)-3-Hydroxyacyl-[acyl-carrier protein] => H2O + But-2-enoyl-[acyl-carrier protein] in the cytosplasm. 3-hydroxyacyl-[acyl-carrier-protein] dehydratase (n-C4_0) (EC 4.2.1.58), encoded by sll1605.
- H+ + But-2-enoyl-[acyl-carrier protein] + Nicotinamide adenine dinucleotide phosphate - reduced => Nicotinamide adenine dinucleotide phosphate + Butyryl-ACP (n-C4_0ACP) in the cytosplasm. enoyl-[acyl-carrier-protein] reductase (NADPH) (n-C4_0) (EC 1.3.1.10), encoded by slr1051.
- H+ + 1,2-dioctadecanoyl-sn-glycerol 3-phosphate + CTP => Diphosphate + CDP-1,2-dioctadecanoylglycerol in the cytosplasm. CDP-diacylglycerol synthetase (n-C18_0) (EC 2.7.7.41), encoded by slr1369.
- CDP-1,2-dioctadecanoylglycerol + Glycerol 3-phosphate => H+ + CMP + Phosphatidylglycerophosphate (dioctadecanoyl, n-C18_0) in the cytosplasm. Phosphatidylglycerol synthase (n-C18_0) (EC 2.7.8.5), encoded by sll1522.
- H2O + Phosphatidylglycerophosphate (dioctadecanoyl, n-C18_0) => Phosphate + Phosphatidylglycerol (dioctadecanoyl, n-C18_0) in the cytosplasm. phosphatidylglycerol phosphate phosphatase (n-C18_0) (EC 3.1.3.27), no gene assigned.
- 2 H+ + O2 + Octadecanoyl-ACP (n-C18_0ACP) + 2 Reduced ferredoxin => 2 H2O + cis-octadec-9-enoyl-[acyl-carrier protein] (n-C18_1) + 2 Oxidized ferredoxin in the cytosplasm. stearoyl-CoA desaturase (delta-9 desaturase) (EC 1.14.19.1), encoded by sll0541.
- 1-octadec-9-enoyl-sn-glycerol 3-phosphate + cis-octadec-9-enoyl-[acyl-carrier protein] (n-C18_1) => acyl carrier protein + 1,2-dioctadec-9-enoyl-sn-glycerol 3-phosphate in the cytosplasm. 1-octadec-enoyl-sn-glycerol 3-phosphate O-acyltransferase (n-C18_1) (EC 2.3.1.51), encoded by sll1848.
- H+ + 1,2-dioctadec-9-enoyl-sn-glycerol 3-phosphate + CTP => Diphosphate + CDP-1,2-dioctadec-9-enoylglycerol in the cytosplasm. CDP-diacylglycerol synthetase (n-C18_1) (EC 2.7.7.41), encoded by slr1369.
- CDP-1,2-dioctadec-9-enoylglycerol + Glycerol 3-phosphate => H+ + CMP + Phosphatidylglycerophosphate (dioctadec-9-enoyl, n-C18_1) in the cytosplasm. Phosphatidylglycerol synthase (n-C18_1) (EC 2.7.8.5), encoded by sll1522.
- H2O + Phosphatidylglycerophosphate (dioctadec-9-enoyl, n-C18_1) => Phosphate + Phosphatidylglycerol (dioctadec-9-enoyl, n-C18_1) in the cytosplasm. phosphatidylglycerol phosphate phosphatase (n-C18_1) (EC 3.1.3.27), no gene assigned.
- 2 H+ + O2 + cis-octadec-9-enoyl-[acyl-carrier protein] (n-C18_1) + 2 Reduced ferredoxin => 2 H2O + linoleoyl-ACP (n-C18_2ACP) + 2 Oxidized ferredoxin in the cytosplasm. stearoyl-CoA desaturase (delta-12 desaturase) (EC 1.14.19.1), encoded by slr1350.
- 1-octadec-9-12-dienoyl-sn-glycerol 3-phosphate + linoleoyl-ACP (n-C18_2ACP) => acyl carrier protein + 1,2-dioctadec-9-12-dienoyl-sn-glycerol 3-phosphate in the cytosplasm. 1-octadec-enoyl-sn-glycerol 3-phosphate O-acyltransferase (n-C18_2) (EC 2.3.1.51), encoded by sll1848.
- H+ + 1,2-dioctadec-9-12-dienoyl-sn-glycerol 3-phosphate + CTP => Diphosphate + CDP-1,2-dioctadec-9-12-dienoylglycerol in the cytosplasm. CDP-diacylglycerol synthetase (n-C18_2) (EC 2.7.7.41), encoded by slr1369.
- CDP-1,2-dioctadec-9-12-dienoylglycerol + Glycerol 3-phosphate => H+ + CMP + Phosphatidylglycerophosphate (dioctadec-9-12-dienoyl, n-C18_2) in the cytosplasm. Phosphatidylglycerol synthase (n-C18_2) (EC 2.7.8.5), encoded by sll1522.
- H2O + Phosphatidylglycerophosphate (dioctadec-9-12-dienoyl, n-C18_2) => Phosphate + Phosphatidylglycerol (dioctadec-9-12-dienoyl, n-C18_2) in the cytosplasm. phosphatidylglycerol phosphate phosphatase (n-C18_2) (EC 3.1.3.27), no gene assigned.
- linoleoyl-ACP (n-C18_2ACP) + 1-octadec-9-12-15-trienoyl-sn-glycerol 3-phosphate => acyl carrier protein + 1,2-dioctadec-9-12-15-trienoyl-sn-glycerol 3-phosphate in the cytosplasm. 1-octadec-enoyl-sn-glycerol 3-phosphate O-acyltransferase (n-C18_3) (EC 2.3.1.51), encoded by sll1848.
- H+ + 1,2-dioctadec-9-12-15-trienoyl-sn-glycerol 3-phosphate + CTP => Diphosphate + CDP-1,2-dioctadec-9-12-15-trienoylglycerol in the cytosplasm. CDP-diacylglycerol synthetase (n-C18_3) (EC 2.7.7.41), encoded by slr1369.
- CDP-1,2-dioctadec-9-12-15-trienoylglycerol + Glycerol 3-phosphate => H+ + CMP + Phosphatidylglycerophosphate (dioctadec-9-12-15-trienoyl, n-C18_3) in the cytosplasm. Phosphatidylglycerol synthase (n-C18_3) (EC 2.7.8.5), encoded by sll1522.
- H2O + Phosphatidylglycerophosphate (dioctadec-9-12-15-trienoyl, n-C18_3) => Phosphate + Phosphatidylglycerol (dioctadec-9-12-15-trienoyl, n-C18_3) in the cytosplasm. phosphatidylglycerol phosphate phosphatase (n-C18_3) (EC 3.1.3.27), no gene assigned.
- 2 H+ + O2 + linoleoyl-ACP (n-C18_2ACP) + 2 Reduced ferredoxin => 2 H2O + 2 Oxidized ferredoxin + A-lineloyl-ACP (n-C18_3ACP) in the cytosplasm. stearoyl-CoA desaturase (delta-15 desaturase) (EC 1.14.19.1), encoded by sll1441.
- 2 H+ + O2 + 2 Reduced ferredoxin + A-lineloyl-ACP (n-C18_3ACP) => 2 H2O + OctadecatetraenoilACP + 2 Oxidized ferredoxin in the cytosplasm. stearoyl-CoA desaturase (delta-6 desaturase) (EC 1.14.19.1), encoded by sll0262.
- 1-octadec-6-9-12-15-tetraenoyl-sn-glycerol 3-phosphate + OctadecatetraenoilACP => acyl carrier protein + 1,2-dioctadec-6-9-12-15-tetraenoyl-sn-glycerol 3-phosphate in the cytosplasm. 1-octadec-enoyl-sn-glycerol 3-phosphate O-acyltransferase (n-C18_4) (EC 2.3.1.51), encoded by sll1848.
- H+ + 1,2-dioctadec-6-9-12-15-tetraenoyl-sn-glycerol 3-phosphate + CTP => Diphosphate + CDP-1,2-dioctadec-6-9-12-15-tetraenoylglycerol in the cytosplasm. CDP-diacylglycerol synthetase (n-C18_4) (EC 2.7.7.41), encoded by slr1369.
- CDP-1,2-dioctadec-6-9-12-15-tetraenoylglycerol + Glycerol 3-phosphate => H+ + CMP + Phosphatidylglycerophosphate (dioctadec-6-9-12-15-tetraenoyl, n-C18_4) in the cytosplasm. Phosphatidylglycerol synthase (n-C18_4) (EC 2.7.8.5), encoded by sll1522.
- H2O + Phosphatidylglycerophosphate (dioctadec-6-9-12-15-tetraenoyl, n-C18_4) => Phosphate + Phosphatidylglycerol (dioctadec-6-9-12-15-tetraenoyl, n-C18_4) in the cytosplasm. phosphatidylglycerol phosphate phosphatase (n-C18_4) (EC 3.1.3.27), no gene assigned.
- OctadecatetraenoilACP + Glycerol 3-phosphate => acyl carrier protein + 1-octadec-6-9-12-15-tetraenoyl-sn-glycerol 3-phosphate in the cytosplasm. glycerol-3-phosphate acyltransferase (C18_3) (EC 2.3.1.15), encoded by (sll1510) or (sll1973).
- A-lineloyl-ACP (n-C18_3ACP) + Glycerol 3-phosphate => acyl carrier protein + 1-octadec-9-12-15-trienoyl-sn-glycerol 3-phosphate in the cytosplasm. glycerol-3-phosphate acyltransferase (C18_3) (EC 2.3.1.15), encoded by (sll1510) or (sll1973).
- 2 H+ + O2 + linoleoyl-ACP (n-C18_2ACP) + 2 Reduced ferredoxin => 2 H2O + G-linolenoilACP + 2 Oxidized ferredoxin in the cytosplasm. stearoyl-CoA desaturase (delta-6 desaturase) (EC 1.14.19.1), encoded by sll0262.
- 1-octadec-6-9-12trienoyl-sn-glycerol 3-phosphate + G-linolenoilACP => acyl carrier protein + 1,2-dioctadec-6-9-12-trienoyl-sn-glycerol 3-phosphate in the cytosplasm. 1-octadec-enoyl-sn-glycerol 3-phosphate O-acyltransferase (n-C18_3) (EC 2.3.1.51), encoded by sll1848.
- H+ + 1,2-dioctadec-6-9-12-trienoyl-sn-glycerol 3-phosphate + CTP => Diphosphate + CDP-1,2-dioctadec-6-9-12-trienoylglycerol in the cytosplasm. CDP-diacylglycerol synthetase (n-C18_3) (EC 2.7.7.41), encoded by slr1369.
- CDP-1,2-dioctadec-6-9-12-trienoylglycerol + Glycerol 3-phosphate => H+ + CMP + Phosphatidylglycerophosphate (dioctadec-6-9-12-trienoyl, n-C18_3) in the cytosplasm. Phosphatidylglycerol synthase (n-C18_3) (EC 2.7.8.5), encoded by sll1522.
- H2O + Phosphatidylglycerophosphate (dioctadec-6-9-12-trienoyl, n-C18_3) => Phosphate + Phosphatidylglycerol (dioctadec-6-9-12-trienoyl, n-C18_3) in the cytosplasm. phosphatidylglycerol phosphate phosphatase (n-C18_3) (EC 3.1.3.27), no gene assigned.
- G-linolenoilACP + Glycerol 3-phosphate => acyl carrier protein + 1-octadec-6-9-12trienoyl-sn-glycerol 3-phosphate in the cytosplasm. glycerol-3-phosphate acyltransferase (C18_4) (EC 2.3.1.15), encoded by (sll1510) or (sll1973).
- linoleoyl-ACP (n-C18_2ACP) + Glycerol 3-phosphate => acyl carrier protein + 1-octadec-9-12-dienoyl-sn-glycerol 3-phosphate in the cytosplasm. glycerol-3-phosphate acyltransferase (C18_2) (EC 2.3.1.15), encoded by (sll1510) or (sll1973).
- cis-octadec-9-enoyl-[acyl-carrier protein] (n-C18_1) + Glycerol 3-phosphate => acyl carrier protein + 1-octadec-9-enoyl-sn-glycerol 3-phosphate in the cytosplasm. glycerol-3-phosphate acyltransferase (C18_1) (EC 2.3.1.15), encoded by (sll1510) or (sll1973).
- Octadecanoyl-ACP (n-C18_0ACP) + Glycerol 3-phosphate => acyl carrier protein + 1-octadecanoyl-sn-glycerol 3-phosphate in the cytosplasm. glycerol-3-phosphate acyltransferase (C18_0) (EC 2.3.1.15), encoded by (sll1510) or (sll1973).
- Palmitoyl-ACP (n-C16_0ACP) + 1-hexadecanoyl-sn-glycerol 3-phosphate => acyl carrier protein + 1,2-dihexadecanoyl-sn-glycerol 3-phosphate in the cytosplasm. 1-hexadecanoyl-sn-glycerol 3-phosphate O-acyltransferase (n-C16_0) (EC 2.3.1.51), encoded by sll1848.
- H+ + 1,2-dihexadecanoyl-sn-glycerol 3-phosphate + CTP => Diphosphate + CDP-1,2-dihexadecanoylglycerol in the cytosplasm. CDP-diacylglycerol synthetase (n-C16_0) (EC 2.7.7.41), encoded by slr1369.
- CDP-1,2-dihexadecanoylglycerol + Glycerol 3-phosphate => H+ + CMP + Phosphatidylglycerophosphate (dihexadecanoyl, n-C16_0) in the cytosplasm. Phosphatidylglycerol synthase (n-C16_0) (EC 2.7.8.5), encoded by sll1522.
- H2O + Phosphatidylglycerophosphate (dihexadecanoyl, n-C16_0) => Phosphate + Phosphatidylglycerol (dihexadecanoyl, n-C16_0) in the cytosplasm. phosphatidylglycerol phosphate phosphatase (n-C16_0) (EC 3.1.3.27), no gene assigned.
- Palmitoyl-ACP (n-C16_0ACP) + Glycerol 3-phosphate => acyl carrier protein + 1-hexadecanoyl-sn-glycerol 3-phosphate in the cytosplasm. glycerol-3-phosphate acyltransferase (C16_0) (EC 2.3.1.15), encoded by (sll1510) or (sll1973).
- trans-Dec-2-enoyl-[acyl-carrier protein] <=> cis-dec-3-enoyl-[acyl-carrier protein] (n-C10_1) in the cytosplasm. trans-2-decenoyl-ACP isomerase, no gene assigned.

Genes: sll1605, slr0886, sll1069, slr1332, sll1848, slr1369, slr1350, sll1441, sll0262, sll0541, slr1051, sll1510, sll1973, slr1511, slr2023, sll1522